Biotin metabolism in Sulfolobus islandicus (strain REY15A)
Subsystem of Path2Models BMID000000142477, a genome-scale metabolic model of Sulfolobus islandicus (strain REY15A). It holds 5 reactions and 7 genes.
The model assigns no subsystems; reactions are grouped by the KEGG pathway of their KEGG reaction, so a group may be only a fragment of its pathway. Arrows are two-way because the pipeline did not curate directions.

- H(+) + AMP + Holo-[carboxylase] <=> biotinyl-5'-AMP + Apo-[carboxylase] in the intracellular. Biotinyl-5'-AMP:apo-[carboxylase] ligase (AMP-forming) (EC 6.3.4.10, 6.3.4.11, 6.3.4.15, 6.3.4.9), encoded by SIRE_RS06855. KEGG R05145.
- H(+) + ATP + biotin <=> diphosphate(3-) + biotinyl-5'-AMP in the intracellular. biotin:CoA ligase (AMP-forming) (EC 6.2.1.11, 6.3.4.10, 6.3.4.11, 6.3.4.15, 6.3.4.9), encoded by SIRE_RS06855. KEGG R01074.
- 2 H(+) + dethiobiotin(1-) + 2 S-adenosyl-L-methionine + 2 e(-) + a sulfur acceptor <=> biotin + 2 5'-deoxyadenosine + 2 L-methionine zwitterion in the intracellular. dethiobiotin:sulfur sulfurtransferase (EC 2.8.1.6), encoded by SIRE_RS05000. KEGG R01078.
- H(+) + NADPH + 3-Ketoglutaryl-[acp] methyl ester <=> NADP(+) + 3-Hydroxyglutaryl-[acp] methyl ester in the intracellular. 3-hydroxyglutaryl-[acp]-methyl-ester:NADP+ oxidoreductase (EC 1.1.1.100), encoded by SIRE_RS00420 or SIRE_RS00490 or SIRE_RS01490 or SIRE_RS05630 or fabG. KEGG R10116.
- H(+) + NADPH + 3-Ketopimeloyl-[acp] methyl ester <=> NADP(+) + 3-Hydroxypimeloyl-[acp] methyl ester in the intracellular. 3-hydroxypimeloyl-[acp]-methyl-ester:NADP+ oxidoreductase (EC 1.1.1.100), encoded by SIRE_RS00420 or SIRE_RS00490 or SIRE_RS01490 or SIRE_RS05630 or fabG. KEGG R10120.